Valine, leucine, and isoleucine metabolism in an organism or community that the file does not name
Subsystem of YT_bin_34_pep (JianfengLiu1/Biohydrogen_GEMs_iMeta), a genome-scale metabolic model of an organism or community that the file does not name. It holds 16 reactions and 14 genes.
The model file names no subsystems; reactions are grouped by the subsystem or pathway that their identifiers have in BiGG, VMH, KEGG or MetaCyc, so a group may be only a fragment of its pathway.

1. Dihydroxy-acid dehydratase (2,3-dihydroxy-3-methylbutanoate), EC 4.2.1.9
   (R)-2,3-Dihydroxy-3-methylbutanoate → 3-Methyl-2-oxobutanoate + H2O  (cytosol)
   Genes: YT_bin_34_GM000431

2. 2-isopropylmalate synthase, EC 2.3.3.13
   3-Methyl-2-oxobutanoate + Acetyl-CoA + H2O → 3-Carboxy-3-hydroxy-4-methylpentanoate + CoA + H+  (cytosol)
   Genes: YT_bin_34_GM000890 or YT_bin_34_GM001572

3. 2-isopropylmalate hydratase, EC 4.2.1.33
   2-Isopropylmaleate + H2O ⇌ 3-Carboxy-3-hydroxy-4-methylpentanoate  (cytosol)
   Genes: (YT_bin_34_GM000724 and YT_bin_34_GM001419) or (YT_bin_34_GM001418 and YT_bin_34_GM001419)

4. Valine transaminase, EC 2.6.1.42, 2.6.1.6
   2-Oxoglutarate + L-Valine ⇌ 3-Methyl-2-oxobutanoate + L-Glutamate  (cytosol)
   Genes: YT_bin_34_GM002189

5. Valine-pyruvate aminotransferase, EC 2.6.1.66
   3-Methyl-2-oxobutanoate + L-Alanine ⇌ Pyruvate + L-Valine  (cytosol)
   Genes: YT_bin_34_GM000436

6. 2-aceto-2-hydroxybutanoate synthase, EC 2.2.1.6
   2-Oxobutanoate + H+ + Pyruvate → (S)-2-Aceto-2-hydroxybutanoate + CO2  (cytosol)
   Genes: YT_bin_34_GM000892 or YT_bin_34_GM001591 or (YT_bin_34_GM000891 and YT_bin_34_GM000892) or (YT_bin_34_GM000891 and YT_bin_34_GM001591)

7. Ketol-acid reductoisomerase (2-Acetolactate), EC 1.1.1.86
   (S)-2-Aceto-2-hydroxybutanoate + H+ + NADPH ⇌ (R)-2,3-Dihydroxy-3-methylpentanoate + NADP+  (cytosol)
   Genes: YT_bin_34_GM000205

8. Dihydroxy-acid dehydratase (2,3-dihydroxy-3-methylpentanoate), EC 4.2.1.9
   (R)-2,3-Dihydroxy-3-methylpentanoate → (S)-3-Methyl-2-oxopentanoate + H2O  (cytosol)
   Genes: YT_bin_34_GM000431

9. Isoleucine transaminase, EC 2.6.1.42
   2-Oxoglutarate + L-Isoleucine ⇌ (S)-3-Methyl-2-oxopentanoate + L-Glutamate  (cytosol)
   Genes: YT_bin_34_GM002189

10. Leucine transaminase, EC 2.6.1.42, 2.6.1.6, 2.6.1.67
   2-Oxoglutarate + L-Leucine ⇌ 4-Methyl-2-oxopentanoate + L-Glutamate  (cytosol)
   Genes: YT_bin_34_GM002189

11. Acetolactate synthase, EC 2.2.1.6
   H+ + 2 Pyruvate → (S)-2-Acetolactate + CO2  (cytosol)
   Genes: YT_bin_34_GM000892 or YT_bin_34_GM001591 or (YT_bin_34_GM000891 and YT_bin_34_GM000892) or (YT_bin_34_GM000891 and YT_bin_34_GM001591)

12. Ketol-acid reductoisomerase (2,3-dihydroxy-3-methylbutanoate), EC 1.1.1.383, 1.1.1.86
   (R)-2,3-Dihydroxy-3-methylbutanoate + NADP+ ⇌ (S)-2-Acetolactate + H+ + NADPH  (cytosol)
   Genes: YT_bin_34_GM000205

13. 3-isopropylmalate dehydrogenase, EC 1.1.1.85
   3-Carboxy-2-hydroxy-4-methylpentanoate + NAD+ → 3-Carboxy-4-methyl-2-oxopentanoate + H+ + NADH  (cytosol)
   Genes: YT_bin_34_GM001420

14. 2-Oxo-4-methyl-3-carboxypentanoate decarboxylation, EC 1.1.1.85
   3-Carboxy-4-methyl-2-oxopentanoate + H+ → 4-Methyl-2-oxopentanoate + CO2  (cytosol)
   Genes: none (spontaneous)

15. 3-isopropylmalate dehydratase, EC 4.2.1.33
   3-Carboxy-2-hydroxy-4-methylpentanoate ⇌ 2-Isopropylmaleate + H2O  (cytosol)
   Genes: (YT_bin_34_GM000724 and YT_bin_34_GM001419) or (YT_bin_34_GM001418 and YT_bin_34_GM001419)

16. Isovaleryl CoA synthetase
   3-Methylbutanoic acid + ATP + CoA → AMP + Isovaleryl-CoA + Diphosphate  (cytosol)
   Genes: YT_bin_34_GM001049